Path2Models BMID000000142124: Methane metabolism
Organism: Chlamydia psittaci CP3
12 reactions and 12 genes.
The model assigns no subsystems; reactions are grouped by the KEGG pathway of their KEGG reaction, so a group may be only a fragment of its pathway. Arrows are two-way because the pipeline did not curate directions.

- D-fructofuranose 1,6-bisphosphate(4-) <=> D-glyceraldehyde 3-phosphate + glycerone phosphate in the intracellular. D-fructose-1,6-bisphosphate D-glyceraldehyde-3-phosphate-lyase (glycerone-phosphate-forming) (EC 4.1.2.13), encoded by B711_0576.
- 3-phospho-D-glycerate <=> 2-phospho-D-glycerate in the intracellular. 2-Phospho-D-glycerate 2,3-phosphomutase (EC 5.4.2.1, 5.4.2.4), encoded by B711_1031.
- H2O + phosphoenolpyruvate <=> 2-phospho-D-glycerate in the intracellular. 2-phospho-D-glycerate hydro-lyase (phosphoenolpyruvate-forming) (EC 4.2.1.11), encoded by B711_1100.
- H(+) + D-fructofuranose 1,6-bisphosphate(4-) + ADP <=> ATP + beta-D-fructofuranose 6-phosphate(2-) in the intracellular. ATP:D-fructose-6-phosphate 1-phosphotransferase (EC 2.7.1.11), encoded by B711_0702.
- H2O + D-fructofuranose 1,6-bisphosphate(4-) <=> beta-D-fructofuranose 6-phosphate(2-) + phosphate in the intracellular. D-Fructose-1,6-bisphosphate 1-phosphohydrolase (EC 3.1.3.11), encoded by B711_0702.
- H(+) + NADH(2-) + oxaloacetate <=> NAD(+) + (S)-malate in the intracellular. (S)-malate:NAD+ oxidoreductase (EC 1.1.1.299, 1.1.1.37, 1.1.1.38), encoded by B711_0843.
- H(+) + oxaloacetate + phosphate <=> CO(2) + H2O + phosphoenolpyruvate in the intracellular. phosphate:oxaloacetate carboxy-lyase (adding phosphate;phosphoenolpyruvate-forming) (EC 4.1.1.31), encoded by B711_1044.
- H(+) + CO(2) + reduced ferredoxin + acetyl-CoA(4-) <=> CoA + oxidized ferredoxin + pyruvate in the intracellular. pyruvate:ferredoxin 2-oxidoreductase (CoA-acetylating) (EC 1.2.7.-, 1.2.7.1), encoded by B711_0552 or B711_0553 or B711_0554 or B711_1065.
- H2O + pyruvate + ATP <=> 2 H(+) + AMP + phosphoenolpyruvate + phosphate in the intracellular. ATP:pyruvate,water phosphotransferase (EC 2.7.9.2), encoded by B711_0781.
- (6R)-5,10-methylenetetrahydrofolate + H2O + glycine <=> L-serine + (6S)-5,6,7,8-tetrahydrofolate in the intracellular. 5,10-Methylenetetrahydrofolate:glycine hydroxymethyltransferase (EC 2.1.2.1), encoded by B711_0260.
- H2O + glycine + 5,10-methylenetetrahydromethanopterin(3-) <=> L-serine + 5,6,7,8-tetrahydromethanopterin(3-) in the intracellular. 5,10-methylenetetrahydromethanopterin:glycine hydroxymethyltransferase (EC 2.1.2.-, 2.1.2.1), encoded by B711_0260.
- L-serine + glyoxylate <=> glycine + 3-hydroxypyruvate in the intracellular. L-Serine:glyoxylate aminotransferase (EC 2.6.1.45), encoded by B711_0260.

Genes: B711_0576, B711_1100, B711_1031, B711_0702, B711_0843, B711_0260, B711_0552, B711_0553, B711_0554, B711_1065, B711_1044, B711_0781